One subsystem of AGORA2 Klebsiella pneumoniae subsp pneumoniae KPNIH9, a genome-scale metabolic model of Klebsiella pneumoniae subsp pneumoniae KPNIH9, version 2.01: 492 reactions (part 2 of 2).
Reactions are grouped by the subsystem they have in other AGORA2 strains.

246. Glycylproline diffusion extracellular to periplasm
   Glycylproline [extracellular] <=> Glycylproline [periplasm]

247. Glycyl-L-proline transport via ABC system, periplasmatic
   ATP [cytoplasm] + Glycylproline [periplasm] + H2O [cytoplasm] => ADP [cytoplasm] + Glycylproline [cytoplasm] + H+ [cytoplasm] + phosphate [cytoplasm]

248. Glycyl-L-tyrosine diffusion extracellular to periplasm
   Glycyl-L-tyrosine [extracellular] <=> Glycyl-L-tyrosine [periplasm]

249. Glycyl-L-tyrosine transport via ABC system, periplasmatic
   ATP [cytoplasm] + Glycyl-L-tyrosine [periplasm] + H2O [cytoplasm] => ADP [cytoplasm] + Glycyl-L-tyrosine [cytoplasm] + H+ [cytoplasm] + phosphate [cytoplasm]

250. Glycine diffusion extracellular to periplasm
   Glycine [extracellular] <=> Glycine [periplasm]

251. Glycine Reversible Transport via Proton Symport, periplasmatic
   Glycine [periplasm] + H+ [periplasm] <=> Glycine [cytoplasm] + H+ [cytoplasm]

252. Guanosine diffusion extracellular to periplasm
   Guanosine [extracellular] <=> Guanosine [periplasm]

253. Guanosine Transport in via Proton Symport Reversible, periplasmatic
   Guanosine [periplasm] + H+ [periplasm] <=> Guanosine [cytoplasm] + H+ [cytoplasm]

254. Water diffusion extracellular to periplasm
   H2O [extracellular] <=> H2O [periplasm]

255. H2O Transport via Diffusion, periplasmatic
   H2O [periplasm] <=> H2O [cytoplasm]

256. hydrogen transport, periplasmatic
   Hydrogen [cytoplasm] <=> Hydrogen [periplasm]

257. Hydrogen diffusion extracellular to periplasm
   Hydrogen [extracellular] <=> Hydrogen [periplasm]

258. Hexadecanoate (n-C16:0) diffusion extracellular to periplasm
   Hexadecanoate (n-C16:0) [extracellular] <=> Hexadecanoate (n-C16:0) [periplasm]

259. Hexadecanoate transport via proton symport, periplasmatic
   H+ [periplasm] + Hexadecanoate (n-C16:0) [periplasm] => H+ [cytoplasm] + Hexadecanoate (n-C16:0) [cytoplasm]

260. hexanesulfonate diffusion extracellular to periplasm
   hexanesulfonate [extracellular] <=> hexanesulfonate [periplasm]

261. hexanesulfonate transport via ABC system, periplasmatic
   ATP [cytoplasm] + H2O [cytoplasm] + hexanesulfonate [periplasm] => ADP [cytoplasm] + H+ [cytoplasm] + hexanesulfonate [cytoplasm] + phosphate [cytoplasm]

262. Mercury (Hg+2) ABC transporter, periplasmatic
   ATP [cytoplasm] + H2O [cytoplasm] + Hg2+ [cytoplasm] => ADP [cytoplasm] + H+ [cytoplasm] + Hg2+ [periplasm] + phosphate [cytoplasm]

263. Hg2+ diffusion extracellular to periplasm
   Hg2+ [extracellular] <=> Hg2+ [periplasm]

264. L-histidine diffusion extracellular to periplasm
   L-histidine [extracellular] <=> L-histidine [periplasm]

265. Transport of L-Histidine by Y+ Transporter, periplasmatic
   L-histidine [cytoplasm] <=> L-histidine [periplasm]

266. L-histidine transport via ABC system, periplasmatic, EC 3.6.3.21
   ATP [cytoplasm] + H2O [cytoplasm] + L-histidine [periplasm] => ADP [cytoplasm] + H+ [cytoplasm] + L-histidine [cytoplasm] + phosphate [cytoplasm]

267. L histidine transport in via proton symport, periplasmatic
   H+ [periplasm] + L-histidine [periplasm] => H+ [cytoplasm] + L-histidine [cytoplasm]

268. Hypoxanthine diffusion extracellular to periplasm
   Hypoxanthine [extracellular] <=> Hypoxanthine [periplasm]

269. Hypoxanthine transport irreversible, periplasmatic
   Hypoxanthine [periplasm] => Hypoxanthine [cytoplasm]

270. proton diffusion extracellular to periplasm
   H+ [extracellular] <=> H+ [periplasm]

271. L-isoleucine diffusion extracellular to periplasm
   L-isoleucine [extracellular] <=> L-isoleucine [periplasm]

272. L-isoleucine transport via ABC system, periplasmatic
   ATP [cytoplasm] + H2O [cytoplasm] + L-isoleucine [periplasm] => ADP [cytoplasm] + H+ [cytoplasm] + L-isoleucine [cytoplasm] + phosphate [cytoplasm]

273. L-isoleucine reversible transport via proton symport, periplasmatic
   H+ [periplasm] + L-isoleucine [periplasm] <=> H+ [cytoplasm] + L-isoleucine [cytoplasm]

274. Transport of L-Isoleucine  via Sodium Symport, periplasmatic
   L-isoleucine [periplasm] + Sodium [periplasm] => L-isoleucine [cytoplasm] + Sodium [cytoplasm]

275. myo-inositol diffusion extracellular to periplasm
   myo-inositol [extracellular] <=> myo-inositol [periplasm]

276. Transport of Inositol via Proton Symport, periplasmatic
   H+ [periplasm] + myo-inositol [periplasm] <=> H+ [cytoplasm] + myo-inositol [cytoplasm]

277. Inosine diffusion extracellular to periplasm
   Inosine [extracellular] <=> Inosine [periplasm]

278. Inosine Transport in via Proton Symport, Reversible, periplasmatic
   H+ [periplasm] + Inosine [periplasm] <=> H+ [cytoplasm] + Inosine [cytoplasm]

279. Isethionic acid diffusion extracellular to periplasm
   Isethionic acid [extracellular] <=> Isethionic acid [periplasm]

280. isethionate transport via ABC system, periplasmatic
   ATP [cytoplasm] + H2O [cytoplasm] + Isethionic acid [periplasm] => ADP [cytoplasm] + H+ [cytoplasm] + Isethionic acid [cytoplasm] + phosphate [cytoplasm]

281. Isoniazid diffusion extracellular to periplasm
   Isoniazid [extracellular] <=> Isoniazid [periplasm]

282. Isoniazid permease, periplasmatic
   Isoniazid [periplasm] <=> Isoniazid [cytoplasm]

283. Kestopentaose (4 fru, 1 glc inulin-type fructo-oligosaccharide) diffusion extracellular to periplasm
   Kestopentaose (4 fru, 1 glc inulin-type fructo-oligosaccharide) [extracellular] <=> Kestopentaose (4 fru, 1 glc inulin-type fructo-oligosaccharide) [periplasm]

284. Kestotetraose (3 fru, 1 glc inulin-type fructo-oligosaccharide) diffusion extracellular to periplasm
   Kestotetraose (3 fru, 1 glc inulin-type fructo-oligosaccharide) [extracellular] <=> Kestotetraose (3 fru, 1 glc inulin-type fructo-oligosaccharide) [periplasm]

285. Kestose (2 fru, 1 glc inulin-type fructo-oligosaccharide) diffusion extracellular to periplasm
   Kestose (2 fru, 1 glc inulin-type fructo-oligosaccharide) [extracellular] <=> Kestose (2 fru, 1 glc inulin-type fructo-oligosaccharide) [periplasm]

286. potassium diffusion extracellular to periplasm
   potassium [extracellular] <=> potassium [periplasm]

287. potassium transport via uniport reversible (facilitated diffusion), periplasmatic
   potassium [periplasm] <=> potassium [cytoplasm]

288. potassium proton antiporter irreversible, periplasmatic
   H+ [periplasm] + potassium [cytoplasm] => H+ [cytoplasm] + potassium [periplasm]

289. Lactulose diffusion extracellular to periplasm
   Lactulose [extracellular] <=> Lactulose [periplasm]

290. Lactulose transport via proton symport, periplasmatic
   H+ [periplasm] + Lactulose [periplasm] <=> H+ [cytoplasm] + Lactulose [cytoplasm]

291. D-lactate diffusion extracellular to periplasm
   D-lactate [extracellular] <=> D-lactate [periplasm]

292. D-Lactate Transport via Proton Symport, periplasmatic
   H+ [periplasm] + D-lactate [periplasm] <=> H+ [cytoplasm] + D-lactate [cytoplasm]

293. L-lactate diffusion extracellular to periplasm
   L-lactate [extracellular] <=> L-lactate [periplasm]

294. L-Lactate Reversible Transport via Proton Symport, periplasmatic
   H+ [periplasm] + L-lactate [periplasm] <=> H+ [cytoplasm] + L-lactate [cytoplasm]

295. Lactose diffusion extracellular to periplasm
   Lactose [extracellular] <=> Lactose [periplasm]

296. lactose transport via ABC system (import), periplasmatic
   ATP [cytoplasm] + H2O [cytoplasm] + Lactose [periplasm] => ADP [cytoplasm] + H+ [cytoplasm] + Lactose [cytoplasm] + phosphate [cytoplasm]

297. Lactose transport via proton symport, periplasmatic
   H+ [periplasm] + Lactose [periplasm] <=> H+ [cytoplasm] + Lactose [cytoplasm]

298. L-cysteate(1-) diffusion extracellular to periplasm
   L-cysteate(1-) [extracellular] <=> L-cysteate(1-) [periplasm]

299. L-cysteate transport via ABC system, periplasmatic
   L-cysteate(1-) [periplasm] + ATP [cytoplasm] + H2O [cytoplasm] => L-cysteate(1-) [cytoplasm] + ADP [cytoplasm] + H+ [cytoplasm] + phosphate [cytoplasm]

300. L-leucine diffusion extracellular to periplasm
   L-leucine [extracellular] <=> L-leucine [periplasm]

301. L-leucine transport via ABC system, periplasmatic
   ATP [cytoplasm] + H2O [cytoplasm] + L-leucine [periplasm] => ADP [cytoplasm] + H+ [cytoplasm] + L-leucine [cytoplasm] + phosphate [cytoplasm]

302. L-leucine reversible transport via proton symport, periplasmatic
   H+ [periplasm] + L-leucine [periplasm] <=> H+ [cytoplasm] + L-leucine [cytoplasm]

303. Transport of L-Leucine via Sodium Symport, periplasmatic
   L-leucine [periplasm] + Sodium [periplasm] => L-leucine [cytoplasm] + Sodium [cytoplasm]

304. Glycodeoxycholic Acid diffusion extracellular to periplasm
   Glycodeoxycholic Acid [extracellular] <=> Glycodeoxycholic Acid [periplasm]

305. Maltohexaose diffusion extracellular to periplasm
   Maltohexaose [extracellular] <=> Maltohexaose [periplasm]

306. maltohexaose transport via ABC system, periplasmatic
   ATP [cytoplasm] + H2O [cytoplasm] + Maltohexaose [periplasm] => ADP [cytoplasm] + H+ [cytoplasm] + Maltohexaose [cytoplasm] + phosphate [cytoplasm]

307. maltotriose diffusion extracellular to periplasm
   maltotriose [extracellular] <=> maltotriose [periplasm]

308. Maltotriose transport via ABC system, periplasmatic, EC 3.6.3
   ATP [cytoplasm] + H2O [cytoplasm] + maltotriose [periplasm] => ADP [cytoplasm] + H+ [cytoplasm] + maltotriose [cytoplasm] + phosphate [cytoplasm]

309. Maltose diffusion extracellular to periplasm
   Maltose [extracellular] <=> Maltose [periplasm]

310. maltose transport via ABC system, periplasmatic, EC 3.6.3.19
   ATP [cytoplasm] + H2O [cytoplasm] + Maltose [periplasm] => ADP [cytoplasm] + H+ [cytoplasm] + Maltose [cytoplasm] + phosphate [cytoplasm]

311. maltose transport via PEP:Pyr PTS, periplasmatic
   Maltose [periplasm] + Phosphoenolpyruvate [cytoplasm] => Maltose 6-phosphate [cytoplasm] + Pyruvate [cytoplasm]

312. (S)-malate(2-) diffusion extracellular to periplasm
   L-malate [extracellular] <=> L-malate [periplasm]

313. na1[c]/malate symporter, periplasmatic
   L-malate [periplasm] + Sodium [periplasm] <=> L-malate [cytoplasm] + Sodium [cytoplasm]

314. L-malate reversible transport via proton symport, periplasmatic
   H+ [periplasm] + L-malate [periplasm] <=> H+ [cytoplasm] + L-malate [cytoplasm]

315. Malate transport via proton symport (2 H), periplasmatic
   2 H+ [periplasm] + L-malate [periplasm] => 2 H+ [cytoplasm] + L-malate [cytoplasm]

316. D-Mannose 6-phosphate diffusion extracellular to periplasm
   D-Mannose 6-phosphate [extracellular] <=> D-Mannose 6-phosphate [periplasm]

317. Mannose-6-phosphate transport via phosphate antiport, periplasmatic
   D-Mannose 6-phosphate [periplasm] + 2 phosphate [cytoplasm] => D-Mannose 6-phosphate [cytoplasm] + 2 phosphate [periplasm]

318. mannotriose (beta-1,4) diffusion extracellular to periplasm
   mannotriose (beta-1,4) [extracellular] <=> mannotriose (beta-1,4) [periplasm]

319. mannotriose transport via ABC transporter, periplasmatic
   ATP [cytoplasm] + H2O [cytoplasm] + mannotriose (beta-1,4) [periplasm] => ADP [cytoplasm] + H+ [cytoplasm] + mannotriose (beta-1,4) [cytoplasm] + phosphate [cytoplasm]

320. D-Mannose diffusion extracellular to periplasm
   D-Mannose [extracellular] <=> D-Mannose [periplasm]

321. mannose transport via ABC transporter, periplasmatic
   ATP [cytoplasm] + H2O [cytoplasm] + D-Mannose [periplasm] => ADP [cytoplasm] + H+ [cytoplasm] + D-Mannose [cytoplasm] + phosphate [cytoplasm]

322. D-mannose transport via PEP:Pyr PTS, periplasmatic
   D-Mannose [periplasm] + Phosphoenolpyruvate [cytoplasm] => D-Mannose 6-phosphate [cytoplasm] + Pyruvate [cytoplasm]

323. Melibiose diffusion extracellular to periplasm
   Melibiose [extracellular] <=> Melibiose [periplasm]

324. melibiose transport via ABC system (import), periplasmatic
   ATP [cytoplasm] + H2O [cytoplasm] + Melibiose [periplasm] => ADP [cytoplasm] + H+ [cytoplasm] + Melibiose [cytoplasm] + phosphate [cytoplasm]

325. Melibiose transport in via symport, reversible, periplasmatic
   H+ [periplasm] + Melibiose [periplasm] <=> H+ [cytoplasm] + Melibiose [cytoplasm]

326. methanol diffusion extracellular to periplasm
   methanol [extracellular] <=> methanol [periplasm]

327. Methanol Diffusion, periplasmatic
   methanol [periplasm] <=> methanol [cytoplasm]

328. L-methionyl-L-alanine diffusion extracellular to periplasm
   L-methionyl-L-alanine [extracellular] <=> L-methionyl-L-alanine [periplasm]

329. L-methionyl-L-alanine transport via ABC system, periplasmatic
   ATP [cytoplasm] + H2O [cytoplasm] + L-methionyl-L-alanine [periplasm] => ADP [cytoplasm] + H+ [cytoplasm] + L-methionyl-L-alanine [cytoplasm] + phosphate [cytoplasm]

330. L-methionine-R-sulfoxide diffusion extracellular to periplasm
   L-methionine-R-sulfoxide [extracellular] <=> L-methionine-R-sulfoxide [periplasm]

331. L-methionine R-oxide transport via ABC system, periplasmatic
   ATP [cytoplasm] + H2O [cytoplasm] + L-methionine-R-sulfoxide [periplasm] => ADP [cytoplasm] + H+ [cytoplasm] + L-methionine-R-sulfoxide [cytoplasm] + phosphate [cytoplasm]

332. L-Methionine Sulfoxide diffusion extracellular to periplasm
   L-Methionine Sulfoxide [extracellular] <=> L-Methionine Sulfoxide [periplasm]

333. L-methionine S-oxide transport via ABC system, periplasmatic
   ATP [cytoplasm] + H2O [cytoplasm] + L-Methionine Sulfoxide [periplasm] => ADP [cytoplasm] + H+ [cytoplasm] + L-Methionine Sulfoxide [cytoplasm] + phosphate [cytoplasm]

334. D-Methionine diffusion extracellular to periplasm
   D-Methionine [extracellular] <=> D-Methionine [periplasm]

335. D-methionine transport via ABC system, periplasmatic
   ATP [cytoplasm] + H2O [cytoplasm] + D-Methionine [periplasm] => ADP [cytoplasm] + H+ [cytoplasm] + D-Methionine [cytoplasm] + phosphate [cytoplasm]

336. L-methionine diffusion extracellular to periplasm
   L-methionine [extracellular] <=> L-methionine [periplasm]

337. L-methionine transport via ABC system, periplasmatic
   ATP [cytoplasm] + H2O [cytoplasm] + L-methionine [periplasm] => ADP [cytoplasm] + H+ [cytoplasm] + L-methionine [cytoplasm] + phosphate [cytoplasm]

338. magnesium diffusion extracellular to periplasm
   magnesium [extracellular] <=> magnesium [periplasm]

339. magnesium transport via ABC system, periplasmatic
   ATP [cytoplasm] + H2O [cytoplasm] + magnesium [periplasm] => ADP [cytoplasm] + H+ [cytoplasm] + magnesium [cytoplasm] + phosphate [cytoplasm]

340. magnesium transport in/out via permease (no H+), periplasmatic
   magnesium [cytoplasm] <=> magnesium [periplasm]

341. Menaquinone Secretion/ Uptake (Menaquinone 8), periplasmatic
   Menaquinone 8 [cytoplasm] <=> Menaquinone 8 [periplasm]

342. Menaquinone 8 diffusion extracellular to periplasm
   Menaquinone 8 [extracellular] <=> Menaquinone 8 [periplasm]

343. Facilitated Diffusion via Aquaporin into Extracellular Space, periplasmatic
   methylammonium [cytoplasm] <=> methylammonium [periplasm]

344. methylammonium diffusion extracellular to periplasm
   methylammonium [extracellular] <=> methylammonium [periplasm]

345. Mn2+ diffusion extracellular to periplasm
   Mn2+ [extracellular] <=> Mn2+ [periplasm]

346. manganese transport via ABC system, periplasmatic
   ATP [cytoplasm] + H2O [cytoplasm] + Mn2+ [periplasm] => ADP [cytoplasm] + H+ [cytoplasm] + Mn2+ [cytoplasm] + phosphate [cytoplasm]

347. manganese transport in via proton symport, periplasmatic
   H+ [periplasm] + Mn2+ [periplasm] => H+ [cytoplasm] + Mn2+ [cytoplasm]

348. D-Mannitol diffusion extracellular to periplasm
   D-Mannitol [extracellular] <=> D-Mannitol [periplasm]

349. mannitol transport via PEP:Pyr PTS, periplasmatic
   D-Mannitol [periplasm] + Phosphoenolpyruvate [cytoplasm] => D-Mannitol 1-phosphate [cytoplasm] + Pyruvate [cytoplasm]

350. 3-(n-Morpholino)Propanesulfonic Acid diffusion extracellular to periplasm
   3-(n-Morpholino)Propanesulfonic Acid [extracellular] <=> 3-(n-Morpholino)Propanesulfonic Acid [periplasm]

351. MOPS transport via ABC system, periplasmatic
   ATP [cytoplasm] + H2O [cytoplasm] + 3-(n-Morpholino)Propanesulfonic Acid [periplasm] => ADP [cytoplasm] + H+ [cytoplasm] + 3-(n-Morpholino)Propanesulfonic Acid [cytoplasm] + phosphate [cytoplasm]

352. methanesulfonate diffusion extracellular to periplasm
   methanesulfonate [extracellular] <=> methanesulfonate [periplasm]

353. methanesulfonate transport via ABC system (periplasm), periplasmatic
   ATP [cytoplasm] + H2O [cytoplasm] + methanesulfonate [periplasm] => ADP [cytoplasm] + H+ [cytoplasm] + methanesulfonate [cytoplasm] + phosphate [cytoplasm]

354. Sodium diffusion extracellular to periplasm
   Sodium [extracellular] <=> Sodium [periplasm]

355. Nicotinic acid transport by proton symport reversible, periplasmatic
   H+ [cytoplasm] + Nicotinate [cytoplasm] <=> H+ [periplasm] + Nicotinate [periplasm]

356. Nicotinate diffusion extracellular to periplasm
   Nicotinate [extracellular] <=> Nicotinate [periplasm]

357. sodium transport out via proton antiport, periplasmatic
   H+ [periplasm] + Sodium [cytoplasm] => H+ [cytoplasm] + Sodium [periplasm]

358. Nicotinamide transport by proton symport reversible, periplasmatic
   H+ [cytoplasm] + Nicotinamide [cytoplasm] <=> H+ [periplasm] + Nicotinamide [periplasm]

359. Nicotinamide diffusion extracellular to periplasm
   Nicotinamide [extracellular] <=> Nicotinamide [periplasm]

360. Nitrosochloramphenicol diffusion extracellular to periplasm
   Nitrosochloramphenicol [extracellular] <=> Nitrosochloramphenicol [periplasm]

361. Transport of Ammonium ion, periplasmatic
   Ammonium [periplasm] <=> Ammonium [cytoplasm]

362. Ammonium diffusion extracellular to periplasm
   Ammonium [extracellular] <=> Ammonium [periplasm]

363. nickel diffusion extracellular to periplasm
   nickel [extracellular] <=> nickel [periplasm]

364. nickel transport via ABC system, periplasmatic
   ATP [cytoplasm] + H2O [cytoplasm] + nickel [periplasm] => ADP [cytoplasm] + H+ [cytoplasm] + nickel [cytoplasm] + phosphate [cytoplasm]

365. NMN diffusion extracellular to periplasm
   NMN [extracellular] <=> NMN [periplasm]

366. NMN permease, periplasmatic
   NMN [periplasm] => NMN [cytoplasm]

367. Nitrite diffusion extracellular to periplasm
   Nitrite [extracellular] <=> Nitrite [periplasm]

368. nitrite transport in via proton symport, reversible, periplasmatic
   H+ [periplasm] + Nitrite [periplasm] <=> H+ [cytoplasm] + Nitrite [cytoplasm]

369. nitrate transport in via nitrite antiport, periplasmatic
   Nitrite [cytoplasm] + Nitrate [periplasm] => Nitrite [periplasm] + Nitrate [cytoplasm]

370. Nitrate diffusion extracellular to periplasm
   Nitrate [extracellular] <=> Nitrate [periplasm]

371. nitrate transport via ABC system, periplasmatic, EC 3.6.3.26
   ATP [cytoplasm] + H2O [cytoplasm] + Nitrate [periplasm] => ADP [cytoplasm] + H+ [cytoplasm] + Nitrate [cytoplasm] + phosphate [cytoplasm]

372. nitrate transport in via proton symport, periplasmatic
   H+ [periplasm] + Nitrate [periplasm] => H+ [cytoplasm] + Nitrate [cytoplasm]

373. Nitrazepam, Benzalin, Neozepam diffusion extracellular to periplasm
   Nitrazepam, Benzalin, Neozepam [extracellular] <=> Nitrazepam, Benzalin, Neozepam [periplasm]

374. O2 transport in via diffusion, periplasmatic
   O2 [periplasm] => O2 [cytoplasm]

375. O2 diffusion extracellular to periplasm
   O2 [extracellular] <=> O2 [periplasm]

376. octadecanoate (n-C18:0) diffusion extracellular to periplasm
   octadecanoate (n-C18:0) [extracellular] <=> octadecanoate (n-C18:0) [periplasm]

377. Octadecanoate transport via proton symport, periplasmatic
   H+ [periplasm] + octadecanoate (n-C18:0) [periplasm] => H+ [cytoplasm] + octadecanoate (n-C18:0) [cytoplasm]

378. Oxalate secretion by diffusion, periplasmatic
   oxalate(2-) [cytoplasm] => oxalate(2-) [periplasm]

379. oxalate(2-) diffusion extracellular to periplasm
   oxalate(2-) [extracellular] <=> oxalate(2-) [periplasm]

380. Lead diffusion extracellular to periplasm
   Lead [extracellular] <=> Lead [periplasm]

381. Lead (Pb+2) ABC transporter, periplasmatic
   ATP [cytoplasm] + H2O [cytoplasm] + Lead [cytoplasm] => ADP [cytoplasm] + H+ [cytoplasm] + Lead [periplasm] + phosphate [cytoplasm]

382. p-Cresol diffusion extracellular to periplasm
   p-Cresol [extracellular] <=> p-Cresol [periplasm]

383. p-cresol transport via proton symport, periplasmatic
   H+ [periplasm] + p-Cresol [periplasm] <=> H+ [cytoplasm] + p-Cresol [cytoplasm]

384. Protoheme diffusion extracellular to periplasm
   Protoheme [extracellular] <=> Protoheme [periplasm]

385. Heme transport via ABC system, periplasmatic
   ATP [cytoplasm] + H2O [cytoplasm] + Protoheme [periplasm] => ADP [cytoplasm] + H+ [cytoplasm] + Protoheme [cytoplasm] + phosphate [cytoplasm]

386. L-phenylalanine diffusion extracellular to periplasm
   L-phenylalanine [extracellular] <=> L-phenylalanine [periplasm]

387. L-phenylalanine transport via proton symport, periplasmatic
   H+ [periplasm] + L-phenylalanine [periplasm] => H+ [cytoplasm] + L-phenylalanine [cytoplasm]

388. Transport of L-Phenylalanine  via Diffusion, periplasmatic
   L-phenylalanine [periplasm] <=> L-phenylalanine [cytoplasm]

389. Pimelate diffusion extracellular to periplasm
   Pimelate [extracellular] <=> Pimelate [periplasm]

390. pimelate transport via diffusion, reversible, periplasmatic
   Pimelate [periplasm] <=> Pimelate [cytoplasm]

391. phosphate transport via ABC system, periplasmatic
   ATP [cytoplasm] + H2O [cytoplasm] + phosphate [periplasm] => ADP [cytoplasm] + H+ [cytoplasm] + 2 phosphate [cytoplasm]

392. PIt6b irreversible, periplasmatic
   H+ [periplasm] + phosphate [periplasm] => H+ [cytoplasm] + phosphate [cytoplasm]

393. PIt7ir, periplasmatic
   3 Sodium [periplasm] + phosphate [periplasm] => 3 Sodium [cytoplasm] + phosphate [cytoplasm]

394. hydrogenphosphate diffusion extracellular to periplasm
   phosphate [extracellular] <=> phosphate [periplasm]

395. (R)-Pantothenate diffusion extracellular to periplasm
   (R)-Pantothenate [extracellular] <=> (R)-Pantothenate [periplasm]

396. Pantothenate sodium symporter, periplasmatic
   Sodium [periplasm] + (R)-Pantothenate [periplasm] => Sodium [cytoplasm] + (R)-Pantothenate [cytoplasm]

397. Diphosphate exporter, periplasmatic
   Diphosphate [cytoplasm] => Diphosphate [periplasm]

398. Diphosphate diffusion extracellular to periplasm
   Diphosphate [extracellular] <=> Diphosphate [periplasm]

399. Phenylpropanoate diffusion extracellular to periplasm
   Phenylpropanoate [extracellular] <=> Phenylpropanoate [periplasm]

400. 3-phenylpropionate transport via proton symport, reversible, periplasmatic
   H+ [periplasm] + Phenylpropanoate [periplasm] <=> H+ [cytoplasm] + Phenylpropanoate [cytoplasm]

401. L-proline diffusion extracellular to periplasm
   L-proline [extracellular] <=> L-proline [periplasm]

402. Transport of Proline via Pat4, periplasmatic
   L-proline [periplasm] <=> L-proline [cytoplasm]

403. L-proline transport via ABC system, periplasmatic
   ATP [cytoplasm] + H2O [cytoplasm] + L-proline [periplasm] => ADP [cytoplasm] + H+ [cytoplasm] + phosphate [cytoplasm] + L-proline [cytoplasm]

404. L proline transport in via proton symport, periplasmatic
   H+ [periplasm] + L-proline [periplasm] => H+ [cytoplasm] + L-proline [cytoplasm]

405. Na+/Proline-L Symporter, periplasmatic
   Sodium [periplasm] + L-proline [periplasm] => Sodium [cytoplasm] + L-proline [cytoplasm]

406. Putrescine diffusion extracellular to periplasm
   Putrescine [extracellular] <=> Putrescine [periplasm]

407. Putrescine-ABC transport, periplasmatic, EC 3.6.3.31
   ATP [cytoplasm] + H2O [cytoplasm] + Putrescine [periplasm] => ADP [cytoplasm] + H+ [cytoplasm] + phosphate [cytoplasm] + Putrescine [cytoplasm]

408. R406 diffusion extracellular to periplasm
   R406 [extracellular] <=> R406 [periplasm]

409. R788 (Fostamatinib) diffusion extracellular to periplasm
   R788 (Fostamatinib) [extracellular] <=> R788 (Fostamatinib) [periplasm]

410. Raffinose diffusion extracellular to periplasm
   Raffinose [extracellular] <=> Raffinose [periplasm]

411. raffinose transport via ABC system (import), periplasmatic
   ATP [cytoplasm] + H2O [cytoplasm] + Raffinose [periplasm] => ADP [cytoplasm] + H+ [cytoplasm] + phosphate [cytoplasm] + Raffinose [cytoplasm]

412. Riboflavin diffusion extracellular to periplasm
   Riboflavin [extracellular] <=> Riboflavin [periplasm]

413. riboflavin transport in via proton symport reversible, periplasmatic
   H+ [periplasm] + Riboflavin [periplasm] <=> H+ [cytoplasm] + Riboflavin [cytoplasm]

414. D-ribose diffusion extracellular to periplasm
   D-ribose [extracellular] <=> D-ribose [periplasm]

415. D-ribose transport via ABC system, periplasmatic, EC 3.6.3.17
   ATP [cytoplasm] + H2O [cytoplasm] + D-ribose [periplasm] => ADP [cytoplasm] + H+ [cytoplasm] + phosphate [cytoplasm] + D-ribose [cytoplasm]

416. D-ribose transport out via ABC system, periplasmatic
   ATP [cytoplasm] + H2O [cytoplasm] + D-ribose [cytoplasm] => ADP [cytoplasm] + H+ [cytoplasm] + phosphate [cytoplasm] + D-ribose [periplasm]

417. L-Rhamnose diffusion extracellular to periplasm
   L-Rhamnose [extracellular] <=> L-Rhamnose [periplasm]

418. L-rhamnose transport via proton symport, periplasmatic
   H+ [periplasm] + L-Rhamnose [periplasm] <=> H+ [cytoplasm] + L-Rhamnose [cytoplasm]

419. Salicin diffusion extracellular to periplasm
   Salicin [extracellular] <=> Salicin [periplasm]

420. salicin transport via PEP:Pyr PTS, periplasmatic
   Phosphoenolpyruvate [cytoplasm] + Salicin [periplasm] => Pyruvate [cytoplasm] + Salicin 6-phosphate [cytoplasm]

421. D-glucitol diffusion extracellular to periplasm
   D-glucitol [extracellular] <=> D-glucitol [periplasm]

422. D sorbitol transport via PEPPyr PTS, periplasmatic
   Phosphoenolpyruvate [cytoplasm] + D-glucitol [periplasm] => Pyruvate [cytoplasm] + D-Sorbitol 6-phosphate [cytoplasm]

423. D-serine diffusion extracellular to periplasm
   D-serine [extracellular] <=> D-serine [periplasm]

424. d_Serine transport via proton symport, periplasmatic
   H+ [periplasm] + D-serine [periplasm] <=> H+ [cytoplasm] + D-serine [cytoplasm]

425. L-serine diffusion extracellular to periplasm
   L-serine [extracellular] <=> L-serine [periplasm]

426. Major Facilitator (Mfs) Tcdb:2.A.18.8.1, periplasmatic
   H+ [periplasm] + L-serine [periplasm] => H+ [cytoplasm] + L-serine [cytoplasm]

427. Major Facilitator (Mfs) Tcdb:2.A.1.44.1, periplasmatic
   L-serine [periplasm] <=> L-serine [cytoplasm]

428. Siroheme diffusion extracellular to periplasm
   Siroheme [extracellular] <=> Siroheme [periplasm]

429. Siroheme transport via ABC system, periplasmatic
   ATP [cytoplasm] + H2O [cytoplasm] + Siroheme [periplasm] => ADP [cytoplasm] + H+ [cytoplasm] + phosphate [cytoplasm] + Siroheme [cytoplasm]

430. sulfate diffusion extracellular to periplasm
   sulfate [extracellular] <=> sulfate [periplasm]

431. sulfate transport in via proton symport, periplasmatic
   H+ [periplasm] + sulfate [periplasm] <=> H+ [cytoplasm] + sulfate [cytoplasm]

432. sulfate transport via ABC system, periplasmatic, EC 3.6.3.25
   ATP [cytoplasm] + H2O [cytoplasm] + sulfate [periplasm] => ADP [cytoplasm] + H+ [cytoplasm] + phosphate [cytoplasm] + sulfate [cytoplasm]

433. Spermidine diffusion extracellular to periplasm
   Spermidine [extracellular] <=> Spermidine [periplasm]

434. spermidine transport via ABC system, periplasmatic, EC 3.6.3.31
   ATP [cytoplasm] + H2O [cytoplasm] + Spermidine [periplasm] => ADP [cytoplasm] + H+ [cytoplasm] + phosphate [cytoplasm] + Spermidine [cytoplasm]

435. L-Sorbose diffusion extracellular to periplasm
   L-Sorbose [extracellular] <=> L-Sorbose [periplasm]

436. L-sorbose transport via ABC system, periplasmatic
   ATP [cytoplasm] + H2O [cytoplasm] + L-Sorbose [periplasm] => ADP [cytoplasm] + H+ [cytoplasm] + phosphate [cytoplasm] + L-Sorbose [cytoplasm]

437. Stachyose diffusion extracellular to periplasm
   Stachyose [extracellular] <=> Stachyose [periplasm]

438. stachyose transport via ABC system (import), periplasmatic
   ATP [cytoplasm] + H2O [cytoplasm] + Stachyose [periplasm] => ADP [cytoplasm] + H+ [cytoplasm] + phosphate [cytoplasm] + Stachyose [cytoplasm]

439. Succinate diffusion extracellular to periplasm
   Succinate [extracellular] <=> Succinate [periplasm]

440. succinate transport via proton symport (2 H), periplasmatic
   2 H+ [periplasm] + Succinate [periplasm] => 2 H+ [cytoplasm] + Succinate [cytoplasm]

441. Succinate transport via diffusion, periplasmatic
   Succinate [cytoplasm] <=> Succinate [periplasm]

442. Succintate transport via proton symport (3 H), periplasmatic
   3 H+ [periplasm] + Succinate [periplasm] => 3 H+ [cytoplasm] + Succinate [cytoplasm]

443. Sucrose diffusion extracellular to periplasm
   Sucrose [extracellular] <=> Sucrose [periplasm]

444. sucrose transport via PEP:Pyr PTS, periplasmatic
   Phosphoenolpyruvate [cytoplasm] + Sucrose [periplasm] => Pyruvate [cytoplasm] + Sucrose 6-phosphate [cytoplasm]

445. sulfoacetate diffusion extracellular to periplasm
   sulfoacetate [extracellular] <=> sulfoacetate [periplasm]

446. sulfoacetate transport via ABC system, periplasmatic
   ATP [cytoplasm] + H2O [cytoplasm] + sulfoacetate [periplasm] => ADP [cytoplasm] + H+ [cytoplasm] + phosphate [cytoplasm] + sulfoacetate [cytoplasm]

447. Taurine diffusion extracellular to periplasm
   Taurine [extracellular] <=> Taurine [periplasm]

448. taurine transport via ABC system, periplasmatic, EC 3.6.3.36
   ATP [cytoplasm] + H2O [cytoplasm] + Taurine [periplasm] => ADP [cytoplasm] + H+ [cytoplasm] + phosphate [cytoplasm] + Taurine [cytoplasm]

449. Taurocholate diffusion extracellular to periplasm
   taurocholate [extracellular] <=> taurocholate [periplasm]

450. taurochenodeoxycholate diffusion extracellular to periplasm
   taurochenodeoxycholate [extracellular] <=> taurochenodeoxycholate [periplasm]

451. Taurodeoxycholic acid diffusion extracellular to periplasm
   Taurodeoxycholic acid [extracellular] <=> Taurodeoxycholic acid [periplasm]

452. Thiamin diffusion extracellular to periplasm
   Thiamin [extracellular] <=> Thiamin [periplasm]

453. thiamine transport via ABC system, periplasmatic
   ATP [cytoplasm] + H2O [cytoplasm] + Thiamin [periplasm] => ADP [cytoplasm] + H+ [cytoplasm] + phosphate [cytoplasm] + Thiamin [cytoplasm]

454. Thiamine Transport in via Proton Antiport, periplasmatic
   H+ [cytoplasm] + Thiamin [periplasm] <=> H+ [periplasm] + Thiamin [cytoplasm]

455. L-threonine diffusion extracellular to periplasm
   L-threonine [extracellular] <=> L-threonine [periplasm]

456. L-threonine reversible transport via proton symport, periplasmatic
   H+ [periplasm] + L-threonine [periplasm] <=> H+ [cytoplasm] + L-threonine [cytoplasm]

457. Thymidine diffusion extracellular to periplasm
   Thymidine [extracellular] <=> Thymidine [periplasm]

458. Thymidine Transport in via Proton Symport Reversible, periplasmatic
   H+ [periplasm] + Thymidine [periplasm] <=> H+ [cytoplasm] + Thymidine [cytoplasm]

459. Trimethylamine N-oxide diffusion extracellular to periplasm
   Trimethylamine N-oxide [extracellular] <=> Trimethylamine N-oxide [periplasm]

460. trimethylamine diffusion extracellular to periplasm
   trimethylamine [extracellular] <=> trimethylamine [periplasm]

461. Trimethylamine transport via proton symport, reversible, periplasmatic
   H+ [periplasm] + trimethylamine [periplasm] <=> H+ [cytoplasm] + trimethylamine [cytoplasm]

462. Trehalose diffusion extracellular to periplasm
   Trehalose [extracellular] <=> Trehalose [periplasm]

463. trehalose transport via PEP:Pyr PTS, periplasmatic, EC 2.7.1.69
   Phosphoenolpyruvate [cytoplasm] + Trehalose [periplasm] => Pyruvate [cytoplasm] + alpha,alpha-Trehalose 6-phosphate [cytoplasm]

464. L-tryptophan diffusion extracellular to periplasm
   L-tryptophan [extracellular] <=> L-tryptophan [periplasm]

465. L-tryptophan reversible transport via proton symport, periplasmatic
   H+ [periplasm] + L-tryptophan [periplasm] <=> H+ [cytoplasm] + L-tryptophan [cytoplasm]

466. thiosulfate(2-) diffusion extracellular to periplasm
   thiosulfate(2-) [extracellular] <=> thiosulfate(2-) [periplasm]

467. thiosulfate transport via ABC system, periplasmatic, EC 3.6.3.25
   ATP [cytoplasm] + H2O [cytoplasm] + thiosulfate(2-) [periplasm] => ADP [cytoplasm] + H+ [cytoplasm] + phosphate [cytoplasm] + thiosulfate(2-) [cytoplasm]

468. tetradecanoate (n-C14:0) diffusion extracellular to periplasm
   tetradecanoate (n-C14:0) [extracellular] <=> tetradecanoate (n-C14:0) [periplasm]

469. Tetradecanoate transport via proton symport, periplasmatic
   H+ [periplasm] + tetradecanoate (n-C14:0) [periplasm] => H+ [cytoplasm] + tetradecanoate (n-C14:0) [cytoplasm]

470. tyraminium diffusion extracellular to periplasm
   Tyramine [extracellular] <=> Tyramine [periplasm]

471. Tyramine transport in via proton symport reversible, periplasmatic
   H+ [periplasm] + Tyramine [periplasm] <=> H+ [cytoplasm] + Tyramine [cytoplasm]

472. L-tyrosine diffusion extracellular to periplasm
   L-tyrosine [extracellular] <=> L-tyrosine [periplasm]

473. L-tyrosine reversible transport via proton symport, periplasmatic
   H+ [periplasm] + L-tyrosine [periplasm] <=> H+ [cytoplasm] + L-tyrosine [cytoplasm]

474. uracil diffusion extracellular to periplasm
   uracil [extracellular] <=> uracil [periplasm]

475. uracil transport in via proton symport, periplasmatic
   H+ [periplasm] + uracil [periplasm] => H+ [cytoplasm] + uracil [cytoplasm]

476. Urea diffusion extracellular to periplasm
   Urea [extracellular] <=> Urea [periplasm]

477. Urea Transport via Facilitate Diffusion, periplasmatic
   Urea [periplasm] <=> Urea [cytoplasm]

478. Uridine diffusion extracellular to periplasm
   Uridine [extracellular] <=> Uridine [periplasm]

479. Uridine Transport in via Proton Symport Reversible, periplasmatic
   H+ [periplasm] + Uridine [periplasm] <=> H+ [cytoplasm] + Uridine [cytoplasm]

480. L-valine diffusion extracellular to periplasm
   L-valine [extracellular] <=> L-valine [periplasm]

481. L-valine transport via ABC system, periplasmatic
   ATP [cytoplasm] + H2O [cytoplasm] + L-valine [periplasm] => ADP [cytoplasm] + H+ [cytoplasm] + phosphate [cytoplasm] + L-valine [cytoplasm]

482. L-valine reversible transport via proton symport, periplasmatic
   H+ [periplasm] + L-valine [periplasm] <=> H+ [cytoplasm] + L-valine [cytoplasm]

483. L-Valine Transport in via Sodium Symport, periplasmatic
   Sodium [periplasm] + L-valine [periplasm] => Sodium [cytoplasm] + L-valine [cytoplasm]

484. Xanthine diffusion extracellular to periplasm
   Xanthine [extracellular] <=> Xanthine [periplasm]

485. xanthine transport in via proton symport, periplasmatic
   H+ [periplasm] + Xanthine [periplasm] => H+ [cytoplasm] + Xanthine [cytoplasm]

486. Xylooligosaccharide, xylotetraose diffusion extracellular to periplasm
   Xylooligosaccharide, xylotetraose [extracellular] <=> Xylooligosaccharide, xylotetraose [periplasm]

487. Xylotetraose transport via ABC system, periplasmatic
   ATP [cytoplasm] + H2O [cytoplasm] + Xylooligosaccharide, xylotetraose [periplasm] => ADP [cytoplasm] + H+ [cytoplasm] + phosphate [cytoplasm] + Xylooligosaccharide, xylotetraose [cytoplasm]

488. aldehydo-D-xylose diffusion extracellular to periplasm
   aldehydo-D-xylose [extracellular] <=> aldehydo-D-xylose [periplasm]

489. D-xylose transport via ABC system, periplasmatic
   ATP [cytoplasm] + H2O [cytoplasm] + aldehydo-D-xylose [periplasm] => ADP [cytoplasm] + H+ [cytoplasm] + phosphate [cytoplasm] + aldehydo-D-xylose [cytoplasm]

490. D-Xylose Reversible Transport, periplasmatic
   aldehydo-D-xylose [periplasm] <=> aldehydo-D-xylose [cytoplasm]

491. Zinc diffusion extracellular to periplasm
   Zinc [extracellular] <=> Zinc [periplasm]

492. zinc transport via ABC system, periplasmatic, EC 3.6.3.5
   ATP [cytoplasm] + H2O [cytoplasm] + Zinc [periplasm] => ADP [cytoplasm] + H+ [cytoplasm] + phosphate [cytoplasm] + Zinc [cytoplasm]

Subsystem: Transport, periplasmatic